SRR9274942.asm1 (Gibbons-Lab/2021_microbiome_course_data): Transport (part 1 of 2)
Organism: an organism or community that the file does not name
169 reactions and 118 genes.
The model file names no subsystems; reactions are grouped by the subsystem or pathway that their identifiers have in BiGG, VMH, KEGG or MetaCyc, so a group may be only a fragment of its pathway.

reaction | equation | compartment | EC | gene rule | PMID
2PGLYCt6: 2 Phosphoglycolate transport inout via proton symport | 2-Phosphoglycolate [extracellular space] + H+ [extracellular space] <=> 2-Phosphoglycolate [cytosol] + H+ [cytosol] | several | - | - | -
3MBAt6: 3 methylbutanoic acid transport H symport | 3 methylbutanoic acid [cytosol] + H+ [cytosol] <=> 3 methylbutanoic acid [extracellular space] + H+ [extracellular space] | several | - | - | -
4HBAt: MNXR68734 | 4-Hydroxy-benzyl alcohol [extracellular space] <=> 4-Hydroxy-benzyl alcohol [cytosol] | several | - | - | -
4HPRO_LT_Et: Trans-4-Hydroxy-L-proline transport (transport mechanism unknown - evidence from biolog data) | Trans 4 Hydroxy L proline [extracellular space] <=> Trans 4 Hydroxy L proline [cytosol] | several | - | - | -
ACAC_Et: Acetoacetate transport (transport mechanism unknown - evidence from biolog data) | Acetoacetate [extracellular space] <=> Acetoacetate [cytosol] | several | - | - | -
ACGApts: N-Acetyl-D-glucosamine transport via PEP:Pyr PTS | N-Acetyl-D-glucosamine [extracellular space] + Phosphoenolpyruvate [cytosol] => N-Acetyl-D-glucosamine 6-phosphate [cytosol] + Pyruvate [cytosol] | several | - | k141_19_134 or k141_37_586 or (k141_19_134 and k141_37_586) | -
GALpts: Galactose transport via PTS | D-Galactose [extracellular space] + Phosphoenolpyruvate [cytosol] <=> D-Galactose 6-phosphate [cytosol] + Pyruvate [cytosol] | several | - | k141_19_134 | -
ALAabc: L-alanine transport via ABC system | L-Alanine [extracellular space] + ATP [cytosol] + H2O [cytosol] => ADP [cytosol] + L-Alanine [cytosol] + H+ [cytosol] + Phosphate [cytosol] | several | - | k141_37_109 or k141_37_380 or k141_37_381 or k141_37_484 or (k141_37_511 and k141_37_512 and k141_37_513 and k141_37_514 and k141_37_515) | -
ARBTpts: Arbutin transport via PEPPyr PTS | Arbutin [extracellular space] + Phosphoenolpyruvate [cytosol] => Arbutin 6-phosphate [cytosol] + Pyruvate [cytosol] | several | - | k141_19_134 or (k141_19_134 and k141_37_586) | -
ARBabc: L-arabinose transport via ABC system | L-Arabinose [extracellular space] + ATP [cytosol] + H2O [cytosol] => ADP [cytosol] + L-Arabinose [cytosol] + H+ [cytosol] + Phosphate [cytosol] | several | 3.6.3.17 | k141_30_4 and k141_30_50 | -
ARBt2r: L-arabinose transport via proton symport | L-Arabinose [extracellular space] + H+ [extracellular space] => L-Arabinose [cytosol] + H+ [cytosol] | several | - | k141_21_41 or k141_30_11 or k141_30_3 | -
ASCBpts: L-ascorbate transport via PEP:Pyr PTS | L-Ascorbate [extracellular space] + Phosphoenolpyruvate [cytosol] => L-ascorbate-6-phosphate [cytosol] + Pyruvate [cytosol] | several | - | k141_19_134 | -
ASPabc: L-aspartate transport via ABC system | L-Aspartate [extracellular space] + ATP [cytosol] + H2O [cytosol] => ADP [cytosol] + L-Aspartate [cytosol] + H+ [cytosol] + Phosphate [cytosol] | several | 3.6.3.21 | k141_37_109 or k141_37_379 or k141_37_380 or k141_37_381 or k141_37_484 or (k141_37_380 and k141_37_381) | -
BALAt2r: Beta Alanine transport in via proton symport | Beta-Alanine [extracellular space] + H+ [extracellular space] => Beta-Alanine [cytosol] + H+ [cytosol] | several | - | k141_18_76 or k141_27_80 | -
BTNt: Biotin ABC transporter | ATP [cytosol] + Biotin [extracellular space] + H2O [cytosol] => ADP [cytosol] + Biotin [cytosol] + H+ [cytosol] + Phosphate [cytosol] | several | - | k141_27_58 and k141_37_351 | -
BZALt: Benzaldehyde transport | Benzaldehyde [cytosol] <=> Benzaldehyde [extracellular space] | several | - | - | -
CA2abc1: Calcium efflux  via ABC system | ATP [cytosol] + Calcium [cytosol] + H2O [cytosol] => ADP [cytosol] + Calcium [extracellular space] + H+ [cytosol] + Phosphate [cytosol] | several | 3.6.3.8 | k141_30_41 | -
CD2abc1: Cadmium transport out via ABC system | ATP [cytosol] + Cadmium [cytosol] + H2O [cytosol] => ADP [cytosol] + Cadmium [extracellular space] + H+ [cytosol] + Phosphate [cytosol] | several | 3.6.3.3, 3.6.3.46 | k141_15_17 or k141_31_64 | -
CELLBabc: Cellobiose transport via ATP transporter | ATP [cytosol] + Cellobiose [extracellular space] + H2O [cytosol] => ADP [cytosol] + Cellobiose [cytosol] + H+ [cytosol] + Phosphate [cytosol] | several | - | k141_27_225 | -
CHOLSabc_1: Choline sulfate transport in via ABC system | ATP [cytosol] + Choline sulfate [extracellular space] + H2O [cytosol] => ADP [cytosol] + Choline sulfate [cytosol] + H+ [cytosol] + Phosphate [cytosol] | several | - | k141_27_36 | -
COAt | CoA [extracellular space] <=> CoA [cytosol] | several | - | - | -
CRNabc: L-carnitine transport via ABC system | ATP [cytosol] + L-Carnitine [extracellular space] + H2O [cytosol] => ADP [cytosol] + L-Carnitine [cytosol] + H+ [cytosol] + Phosphate [cytosol] | several | - | k141_27_36 | -
CYSabc: L-cysteine transport via ABC system | ATP [cytosol] + L-Cysteine [extracellular space] + H2O [cytosol] => ADP [cytosol] + L-Cysteine [cytosol] + H+ [cytosol] + Phosphate [cytosol] | several | 3.6.3.21 | k141_37_109 or k141_37_380 or k141_37_381 or k141_37_484 or (k141_37_380 and k141_37_457 and k141_37_487) | -
Clt: Major Facilitator(MFS) TCDB:2.A.1.14.6 | Chloride [extracellular space] <=> Chloride [cytosol] | several | - | k141_31_75 | -
DALAt2r: D-alanine transport via proton symport | D-Alanine [extracellular space] + H+ [extracellular space] => D-Alanine [cytosol] + H+ [cytosol] | several | - | k141_31_103 or k141_31_96 | -
DEXTRINt2: Dextrin transport in via proton symport | Dextrin [extracellular space] + H+ [extracellular space] => Dextrin [cytosol] + H+ [cytosol] | several | - | - | -
DIPEPabc1: Dipeptide transport via ABC system  ala asp | Ala L asp L [extracellular space] + ATP [cytosol] + H2O [cytosol] => ADP [cytosol] + Ala L asp L [cytosol] + H+ [cytosol] + Phosphate [cytosol] | several | - | k141_27_224 and k141_27_225 and k141_27_255 | -
DIPEPabc10: Dipeptide transport via ABC system  gly glu | ATP [cytosol] + Gly glu L [extracellular space] + H2O [cytosol] => ADP [cytosol] + Gly glu L [cytosol] + H+ [cytosol] + Phosphate [cytosol] | several | - | k141_27_224 and k141_27_225 and k141_27_255 | -
DIPEPabc12: Dipeptide transport via ABC system  met ala | ATP [cytosol] + H2O [cytosol] + Met L ala L C8H16N2O3S [extracellular space] => ADP [cytosol] + H+ [cytosol] + Met L ala L C8H16N2O3S [cytosol] + Phosphate [cytosol] | several | - | k141_27_224 and k141_27_225 and k141_27_255 | -
DIPEPabc13: Dipeptide transport via ABC system  gly asp | ATP [cytosol] + Gly asp L [extracellular space] + H2O [cytosol] => ADP [cytosol] + Gly asp L [cytosol] + H+ [cytosol] + Phosphate [cytosol] | several | - | k141_27_224 and k141_27_225 and k141_27_255 | -
DIPEPabc14: Dipeptide transport via ABC system  gly pro L | ATP [cytosol] + Gly pro L C7H12N2O3 [extracellular space] + H2O [cytosol] => ADP [cytosol] + Gly pro L C7H12N2O3 [cytosol] + H+ [cytosol] + Phosphate [cytosol] | several | - | k141_27_224 and k141_27_225 and k141_27_255 | -
DIPEPabc15: Dipeptide transport via ABC system  cgly | ATP [cytosol] + Cys Gly [extracellular space] + H2O [cytosol] => ADP [cytosol] + Cys Gly [cytosol] + H+ [cytosol] + Phosphate [cytosol] | several | - | k141_27_224 and k141_27_225 and k141_27_255 | -
DIPEPabc3: Dipeptide transport via ABC system  ala glu | Ala L glu L [extracellular space] + ATP [cytosol] + H2O [cytosol] => ADP [cytosol] + Ala L glu L [cytosol] + H+ [cytosol] + Phosphate [cytosol] | several | - | k141_27_224 and k141_27_225 and k141_27_255 | -
DIPEPabc8: Dipeptide transport via ABC system  gly asn | ATP [cytosol] + Gly asn L [extracellular space] + H2O [cytosol] => ADP [cytosol] + Gly asn L [cytosol] + H+ [cytosol] + Phosphate [cytosol] | several | - | k141_27_224 and k141_27_225 and k141_27_255 | -
DRIBtex_1: 5-Deoxy-D-ribose transport by diffusion | 5'-deoxyribose [cytosol] => 5'-deoxyribose [extracellular space] | several | - | - | -
DSERt2: D-serine transport via proton symport | H+ [extracellular space] + D-Serine [extracellular space] => H+ [cytosol] + D-Serine [cytosol] | several | - | k141_31_103 or k141_31_96 | -
DXYLUDtex: 1-deoxy-d-xyluose transport | 1-deoxy-D-xylulose [extracellular space] <=> 1-deoxy-D-xylulose [periplasm] | several | - | - | -
FE2abc: Iron (II) transport via ABC system | ATP [cytosol] + Fe2+ [extracellular space] + H2O [cytosol] => ADP [cytosol] + Fe2+ [cytosol] + H+ [cytosol] + Phosphate [cytosol] | several | - | k141_19_86 or k141_27_205 or k141_37_336 | -
FE3abc: Iron (III) transport via ABC system | ATP [cytosol] + Iron (Fe3+) [extracellular space] + H2O [cytosol] => ADP [cytosol] + Iron (Fe3+) [cytosol] + H+ [cytosol] + Phosphate [cytosol] | several | 3.6.3.30 | k141_18_11 or k141_19_110 or k141_19_86 or k141_37_127 or k141_37_267 | -
FE3t: Ferric iron uptake, plasma membrane | Iron (Fe3+) [extracellular space] <=> Iron (Fe3+) [cytosol] | several | - | k141_31_114 | -
FEDCabc: Iron  III  dicitrate transport via ABC system | ATP [cytosol] + 2 Citrate [extracellular space] + Iron (Fe3+) [extracellular space] + H2O [cytosol] => ADP [cytosol] + 2 Citrate [cytosol] + Iron (Fe3+) [cytosol] + H+ [cytosol] + Phosphate [cytosol] | several | - | k141_37_127 or k141_37_267 | -
FRUpts: D-fructose transport via PEP:Pyr PTS | D-Fructose [extracellular space] + Phosphoenolpyruvate [cytosol] => D-Fructose 1-phosphate [cytosol] + Pyruvate [cytosol] | several | - | k141_19_134 | -
FRUt3: D-fructose transport in via proton symport (periplasm) | D-Fructose [periplasm] + H+ [periplasm] => D-Fructose [cytosol] + H+ [cytosol] | several | - | k141_27_348 | -
GALMAN4abc: Galactomannan transport via ABC system | ATP [cytosol] + Galactomannan(n=4 repeat units mannose, alpha-1,4 man) [extracellular space] + H2O [cytosol] => ADP [cytosol] + Galactomannan(n=4 repeat units mannose, alpha-1,4 man) [cytosol] + H+ [cytosol] + Phosphate [cytosol] | several | - | k141_27_222 and k141_27_223 | -
GALMAN6abc: Galactomannan transport via ABC system | ATP [cytosol] + Galactomannan(n=6 repeat units mannose, alpha-1,4 man) [extracellular space] + H2O [cytosol] => ADP [cytosol] + Galactomannan(n=6 repeat units mannose, alpha-1,4 man) [cytosol] + H+ [cytosol] + Phosphate [cytosol] | several | - | k141_27_222 and k141_27_223 | -
GALTpts: Galactitol transport via PEP:Pyr PTS | Galactitol [extracellular space] + Phosphoenolpyruvate [cytosol] => Galactitol 1-phosphate [cytosol] + Pyruvate [cytosol] | several | - | k141_19_134 | -
GALabc: D-galactose transport via ABC system | ATP [cytosol] + D-Galactose [extracellular space] + H2O [cytosol] => ADP [cytosol] + D-Galactose [cytosol] + H+ [cytosol] + Phosphate [cytosol] | several | 3.6.3.17 | k141_37_369 or (k141_21_15 and k141_21_16) | -
GALt2: D galactose transport in via proton symport | D-Galactose [extracellular space] + H+ [extracellular space] => D-Galactose [cytosol] + H+ [cytosol] | several | - | k141_21_41 or k141_27_348 or k141_27_388 | -
GAMpts: D-glucosamine transport via PEP:Pyr PTS | D-Glucosamine [extracellular space] + Phosphoenolpyruvate [cytosol] => D-Glucosamine 6-phosphate [cytosol] + Pyruvate [cytosol] | several | - | k141_19_134 or k141_37_586 | -
GLCNt2ir: D gluconate transport via proton symport | D Gluconate [extracellular space] + H+ [extracellular space] => D Gluconate [cytosol] + H+ [cytosol] | several | - | k141_19_102 | -
GLCNt2r: D-gluconate transport via proton symport, reversible | D-Gluconate [extracellular space] + H+ [extracellular space] => D-Gluconate [cytosol] + H+ [cytosol] | several | - | k141_19_102 | -
GLCabc: D-glucose transport via ABC system | ATP [cytosol] + D-Glucose [extracellular space] + H2O [cytosol] => ADP [cytosol] + D-Glucose [cytosol] + H+ [cytosol] + Phosphate [cytosol] | several | 3.6.3.17 | (k141_21_15 and k141_21_16) or (k141_30_29 and k141_30_50) or (k141_30_36 and k141_30_4) or (k141_19_147 and k141_30_29 and k141_30_4) | -
GLCpts: D-glucose transport via PEP:Pyr PTS | D-Glucose [extracellular space] + Phosphoenolpyruvate [cytosol] => D-Glucose 6-phosphate [cytosol] + Pyruvate [cytosol] | several | - | k141_19_134 or k141_37_586 or (k141_19_134 and k141_37_586) | -
GLNabc: L-glutamine transport via ABC system | ATP [cytosol] + L-Glutamine [extracellular space] + H2O [cytosol] => ADP [cytosol] + L-Glutamine [cytosol] + H+ [cytosol] + Phosphate [cytosol] | several | 3.6.3.21 | k141_37_109 or k141_37_348 or k141_37_380 or k141_37_381 or k141_37_484 or (k141_37_348 and k141_37_454) or (k141_37_380 and k141_37_381) or (k141_37_456 and k141_37_484) or (k141_37_377 and k141_37_378 and k141_37_379 and k141_37_456) or (k141_37_380 and k141_37_454 and k141_37_456 and k141_37_457) | -
GLUCAN2abc: Glucan transport via ATP transporter | ATP [cytosol] + Beta-1,3/1,4-glucan (Barley, n=6, Glc beta1->3,4 Glc) [extracellular space] + H2O [cytosol] => ADP [cytosol] + Beta-1,3/1,4-glucan (Barley, n=6, Glc beta1->3,4 Glc) [cytosol] + H+ [cytosol] + Phosphate [cytosol] | several | - | - | -
GLUCANabc: Glucan transport via ATP transporter | ATP [cytosol] + Beta-1,3/1,4-glucan (Barley, n=4, Glc beta1->3,4 Glc) [extracellular space] + H2O [cytosol] => ADP [cytosol] + Beta-1,3/1,4-glucan (Barley, n=4, Glc beta1->3,4 Glc) [cytosol] + H+ [cytosol] + Phosphate [cytosol] | several | - | - | -
GLUabc: L-glutamate transport via ABC system | ATP [cytosol] + L-Glutamate [extracellular space] + H2O [cytosol] => ADP [cytosol] + L-Glutamate [cytosol] + H+ [cytosol] + Phosphate [cytosol] | several | 3.6.3.21 | k141_37_109 or k141_37_379 or k141_37_380 or k141_37_381 or k141_37_484 or (k141_37_380 and k141_37_381) | -
GLYBabc: Glycine betaine transport via ABC system | ATP [cytosol] + Glycine betaine [extracellular space] + H2O [cytosol] => ADP [cytosol] + Glycine betaine [cytosol] + H+ [cytosol] + Phosphate [cytosol] | several | - | k141_18_11 or k141_27_205 or k141_27_36 or k141_27_94 or (k141_27_93 and k141_27_94) | -
GLYC3Pabc: Sn-Glycerol 3-phosphate transport via ABC system | ATP [cytosol] + Glycerol 3-phosphate [extracellular space] + H2O [cytosol] => ADP [cytosol] + Glycerol 3-phosphate [cytosol] + H+ [cytosol] + Phosphate [cytosol] | several | 3.6.3.20 | (k141_19_146 and k141_21_7) or (k141_19_146 and k141_30_29 and k141_37_536) | -
GLYabcpp: Glycine transport via ABC system | ATP [cytosol] + Glycine [periplasm] + H2O [cytosol] => ADP [cytosol] + Glycine [cytosol] + H+ [cytosol] + Phosphate [cytosol] | several | - | (k141_37_377 and k141_37_379 and k141_37_456) or (k141_31_78 and k141_31_79 and k141_31_80 and k141_31_81 and k141_37_515) | -
GTHRDt2_1: Glutathione transport | ATP [cytosol] + Reduced glutathione [extracellular space] + H2O [cytosol] => ADP [cytosol] + Reduced glutathione [cytosol] + H+ [cytosol] + Phosphate [cytosol] | several | - | k141_27_255 or (k141_27_224 and k141_27_255) or (k141_37_380 and k141_37_457) or (k141_27_223 and k141_27_224 and k141_27_255) | -
H2St1: H2s transport (diffusion) | Hydrogen sulfide [cytosol] <=> Hydrogen sulfide [extracellular space] | several | - | none (spontaneous) | -
HISabc: L-histidine transport via ABC system | ATP [cytosol] + H2O [cytosol] + L-Histidine [extracellular space] => ADP [cytosol] + H+ [cytosol] + L-Histidine [cytosol] + Phosphate [cytosol] | several | 3.6.3.21 | k141_37_109 or k141_37_376 or k141_37_380 or k141_37_381 or k141_37_484 | -
HISt2r: L histidine reversible transport via proton symport | H+ [extracellular space] + L-Histidine [extracellular space] => H+ [cytosol] + L-Histidine [cytosol] | several | - | k141_18_76 | -
HMPPtr: Hydroxymethl pyrimidine phosphate ABC transport | 4-Amino-5-hydroxymethyl-2-methylpyrimidine [extracellular space] + ATP [cytosol] + H2O [cytosol] => 4-Amino-5-hydroxymethyl-2-methylpyrimidine [cytosol] + ADP [cytosol] + H+ [cytosol] + Phosphate [cytosol] | several | - | k141_27_45 and k141_27_76 | -
HQNt6: Hydroquinone transport inout via proton symport | H+ [extracellular space] + Hydroquinone [extracellular space] <=> H+ [cytosol] + Hydroquinone [cytosol] | several | - | - | -
ILEabc: L-isoleucine transport via ABC system | ATP [cytosol] + H2O [cytosol] + L-Isoleucine [extracellular space] => ADP [cytosol] + H+ [cytosol] + L-Isoleucine [cytosol] + Phosphate [cytosol] | several | - | k141_37_109 or k141_37_380 or k141_37_381 or k141_37_484 or (k141_37_511 and k141_37_512 and k141_37_513 and k141_37_514 and k141_37_515) | -
ILEt2r: L isoleucine reversible transport via proton symport | H+ [extracellular space] + L-Isoleucine [extracellular space] => H+ [cytosol] + L-Isoleucine [cytosol] | several | - | k141_37_299 and k141_37_300 | -
INOST_Et: Myo-Inositol transport (transport mechanism unknown - evidence from biolog data) | Myo-Inositol [extracellular space] <=> Myo-Inositol [cytosol] | several | - | - | -
INSTabc: Inositol transport in via ABC transport | ATP [cytosol] + H2O [cytosol] + Myo-Inositol [extracellular space] => ADP [cytosol] + H+ [cytosol] + Myo-Inositol [cytosol] + Phosphate [cytosol] | several | - | k141_21_15 and k141_30_29 and k141_30_35 | -
INSTt2: Inositol transport in via proton symport | H+ [extracellular space] + Myo-Inositol [extracellular space] => H+ [cytosol] + Myo-Inositol [cytosol] | several | - | k141_21_41 or k141_27_234 | -
LCTSabc: Lactose transport via ABC system (import) | ATP [cytosol] + H2O [cytosol] + Lactose [extracellular space] => ADP [cytosol] + H+ [cytosol] + Lactose [cytosol] + Phosphate [cytosol] | several | - | (k141_19_146 and k141_30_36) or (k141_30_36 and k141_30_4) | -
LCYSTabc: Cysteate transport via ABC system | L-Cysteate [extracellular space] + ATP [cytosol] + H2O [cytosol] => L-Cysteate [cytosol] + ADP [cytosol] + H+ [cytosol] + Phosphate [cytosol] | several | - | k141_37_547 | -
LEUabc: L-leucine transport via ABC system | ATP [cytosol] + H2O [cytosol] + L-Leucine [extracellular space] => ADP [cytosol] + H+ [cytosol] + L-Leucine [cytosol] + Phosphate [cytosol] | several | - | k141_37_109 or k141_37_380 or k141_37_381 or k141_37_484 or (k141_37_511 and k141_37_512 and k141_37_513 and k141_37_514 and k141_37_515) | -
LEUt4rpp: L-leucine transport in via sodium symport | L-Leucine [periplasm] + Sodium [periplasm] <=> L-Leucine [cytosol] + Sodium [cytosol] | several | - | - | -
LEUt2r: L leucine reversible transport via proton symport | H+ [extracellular space] + L-Leucine [extracellular space] => H+ [cytosol] + L-Leucine [cytosol] | several | - | k141_37_467 or (k141_37_299 and k141_37_300) | -
LIPOPBt: Lipoate transport via proton symport | H+ [extracellular space] + Lipoate [extracellular space] => H+ [cytosol] + Lipoate [cytosol] | several | - | k141_9_36 | -
LMN2abc: Laminoribiose transport via ABC-transporter | ATP [cytosol] + H2O [cytosol] + Laminaribiose [extracellular space] => ADP [cytosol] + H+ [cytosol] + Laminaribiose [cytosol] + Phosphate [cytosol] | several | - | k141_21_15 and k141_21_16 | -
MALTHPabc | ATP [cytosol] + H2O [cytosol] + Maltoheptaose [extracellular space] => ADP [cytosol] + H+ [cytosol] + Maltoheptaose [cytosol] + Phosphate [cytosol] | several | - | k141_30_29 and k141_30_50 | -
MALTHXabc: Maltohexaose transport via ABC system | ATP [cytosol] + H2O [cytosol] + Maltohexaose [extracellular space] => ADP [cytosol] + H+ [cytosol] + Maltohexaose [cytosol] + Phosphate [cytosol] | several | - | k141_21_15 and k141_21_16 and k141_30_29 | -
MALTTRabc: Maltotriose transport via ABC system | ATP [cytosol] + H2O [cytosol] + Maltotriose [extracellular space] => ADP [cytosol] + H+ [cytosol] + Maltotriose [cytosol] + Phosphate [cytosol] | several | 3.6.3 | k141_21_16 or (k141_21_15 and k141_21_16) or (k141_21_15 and k141_21_16 and k141_30_29) | -
MALTabc: Maltose transport via ABC system | ATP [cytosol] + H2O [cytosol] + Maltose [extracellular space] => ADP [cytosol] + H+ [cytosol] + Maltose [cytosol] + Phosphate [cytosol] | several | 3.6.3.19 | k141_21_16 or k141_30_29 or (k141_21_15 and k141_21_16) or (k141_30_29 and k141_30_50) or (k141_30_36 and k141_30_4) or (k141_30_50 and k141_30_51) or (k141_19_147 and k141_30_29 and k141_30_4) or (k141_21_13 and k141_21_15 and k141_21_16) | -
MALTpts: Maltose transport via PEP:Pyr PTS | Maltose [extracellular space] + Phosphoenolpyruvate [cytosol] => Maltose 6'-phosphate [cytosol] + Pyruvate [cytosol] | several | - | k141_19_134 or k141_37_586 or (k141_19_134 and k141_37_586) | -
MAL_D_Et: D-Malate transport (transport mechanism unknown - evidence from biolog data) | D-Malate [extracellular space] <=> D-Malate [cytosol] | several | - | - | -